NAD metabolism in Pseudomonas aeruginosa ATCC 14886
Subsystem of AGORA2 Pseudomonas aeruginosa ATCC 14886, a genome-scale metabolic model of Pseudomonas aeruginosa ATCC 14886, version 2.01. It holds 22 reactions and 29 genes.
Reactions are grouped by the subsystem they have in other AGORA2 strains.

reaction | equation | compartment | EC | gene rule | PMID
ASPO1: L-aspartate oxidase | L-aspartate + H2O + O2 → Hydrogen peroxide + Ammonium + Oxaloacetate | cytoplasm | 1.4.3.16 | WP_003101954.1 or PABE171_RS20380 | -
ASPO5: L-aspartate oxidase | L-aspartate + Fumarate → H+ + Iminoaspartate + Succinate | cytoplasm | 1.4.3.16 | - | -
QULNS: quinolinate synthase | Dihydroxyacetone phosphate + Iminoaspartate → 2 H2O + phosphate + quinolinate(2-) | cytoplasm | 4.1.99.- | 1163392.3.4504.peg | -
NNDPR: Nicotinate-Nucleotide Diphosphorylase (Carboxylating) | 2 H+ + 5-Phospho-alpha-D-ribose 1-diphosphate + quinolinate(2-) → CO2 + Nicotinate D-ribonucleotide + Diphosphate | cytoplasm | 2.4.2.19 | 1163392.3.1294.peg | -
NNATr: Nicotinate-Nucleotide Adenylyltransferase | ATP + H+ + Nicotinate D-ribonucleotide → Deamino-NAD+ + Diphosphate | cytoplasm | 2.7.7.1, 2.7.7.18 | 1163392.3.1097.peg or 1163392.3.5451_4.peg | -
NADS1: NAD synthase (nh3) | ATP + Deamino-NAD+ + Ammonium → AMP + H+ + NAD+ + Diphosphate | cytoplasm | 6.3.1.5, 6.3.5.1 | 1163392.3.5454.peg | -
NADS2: NAD Synthase (Glutamine-Hydrolysing) | ATP + Deamino-NAD+ + L-glutamine + H2O → AMP + L-glutamate + H+ + NAD+ + Diphosphate | cytoplasm | 6.3.5.1 | WP_003104809.1 | -
NNDMBRT: Nicotinate-nucleotide dimethylbenzimidazole phosphoribosyltransferase | 5,6-Dimethylbenzimidazole + Nicotinate D-ribonucleotide → N1-(5-Phospho-alpha-D-ribosyl)-5,6-dimethylbenzimidazole + H+ + Nicotinate | cytoplasm | 2.4.2.21 | WP_003120509.1 or PABE171_RS21170 | -
NAPRT: NAPRTase | H+ + Nicotinate + 5-Phospho-alpha-D-ribose 1-diphosphate → Nicotinate D-ribonucleotide + Diphosphate | cytoplasm | 2.4.2.11 | WP_003102657.1 or PABE171_RS23775 or WP_003099996.1 or PABE171_RS27415 | -
NT5C: Nicotinate D-Ribonucleotide Phosphohydrolase | H2O + Nicotinate D-ribonucleotide → Nicotinate D-ribonucleoside + phosphate | cytoplasm | 3.1.3.-, 3.1.3.5 | WP_003106611.1 | -
NP1_r: nucleotide phosphatase | H+ + Nicotinate + alpha-D-Ribose 1-phosphate ⇌ Nicotinate D-ribonucleoside + phosphate | cytoplasm | 2.4.2.1 | PABE171_RS01725 | -
r0527: Nicotinamide-D-Ribonucleotide Amidohydrolase | H2O + NMN ⇌ Ammonium + Nicotinate D-ribonucleotide | cytoplasm | 3.5.1.42 | PABE171_RS10410 | -
ASPO6: L-aspartate oxidase | L-aspartate + O2 → Hydrogen peroxide + H+ + Iminoaspartate | cytoplasm | 1.4.3.16 | 1163392.3.4057.peg | -
HMR_7677: Aldehyde:Oxygen Oxidoreductase | 1-methylnicotinamide + H2O + O2 → N1-Methyl-4-Pyridone-5-Carboxamide + Hydrogen peroxide + H+ | cytoplasm | 1.2.3.1 | WP_003121993.1 | -
HMR_7678: Aldehyde:Oxygen Oxidoreductase | 1-methylnicotinamide + H2O + O2 → N1-Methyl-2-Pyridone-5-Carboxamide + Hydrogen peroxide + H+ | cytoplasm | 1.2.3.1 | WP_003121993.1 | -
NADK: NAD Kinase | ATP + NAD+ → ADP + H+ + NADP+ | cytoplasm | 2.7.1.23 | PABE171_RS12235 | -
NADK2: NAD kinase (dTTP) | dTTP + NAD+ → dTDP + H+ + NADP+ | cytoplasm | 2.7.1.23 | PABE171_RS12235 | -
NMNAT: nicotinamide-nucleotide adenylyltransferase | ATP + H+ + NMN → NAD+ + Diphosphate | cytoplasm | 2.7.7.1, 2.7.7.18 | PABE171_RS27405 or PABE171_RS05475 | -
NMNPH: NMN phosphatase | ADP + H+ + NMN → ATP + N-Ribosylnicotinamide | cytoplasm | 3.1.3.2 | PABE171_RS05150 or PABE171_RS25060 | -
PNP: Purine-Nucleoside Phosphorylase | phosphate + N-Ribosylnicotinamide ⇌ H+ + Nicotinamide + alpha-D-Ribose 1-phosphate | cytoplasm | 2.4.2.-, 2.4.2.1 | PABE171_RS01725 | -
NNAM: nicotinamidase | H2O + Nicotinamide → Nicotinate + Ammonium | cytoplasm | 3.5.1.19 | PABE171_RS27410 | -
THD1: NAD(P) transhydrogenase (B-specific) | NAD+ + NADPH ⇌ NADH + NADP+ | cytoplasm | 1.6.1.1 | PABE171_RS12740 or WP_003091177.1 or PABE171_RS00545 or PABE171_RS00540 | -